One subsystem of Path2Models BMID000000140896, a genome-scale metabolic model of Streptococcus pneumoniae serotype A19 (strain TCH8431): 1 reaction and 4 genes.
The model assigns no subsystems; reactions are grouped by the KEGG pathway of their KEGG reaction, so a group may be only a fragment of its pathway. Arrows are two-way because the pipeline did not curate directions.

1. (1S,2R)-1-C-(indol-3-yl)glycerol 3-phosphate D-glyceraldehyde-3-phosphate-lyase, EC 4.1.2.8, 4.2.1.20
   indole + D-glyceraldehyde 3-phosphate <-> (1S,2R)-1-C-(indol-3-yl)glycerol 3-phosphate(2-)  (intracellular)
   Genes: HMPREF0837_12038 or MetaCyc_GH2H_2051_MONOMER or MetaCyc_GH2H_2080_MONOMER or MetaCyc_GH2H_2081_MONOMER

Genes: HMPREF0837_12038, MetaCyc_GH2H_2051_MONOMER, MetaCyc_GH2H_2080_MONOMER, MetaCyc_GH2H_2081_MONOMER

Subsystem: Benzoxazinoid biosynthesis